A KEGG organism pathway
Organism: Ureaplasma parvum serovar 3 SV3F4 (Prokaryotes > Bacteria > Mycoplasmatota > Ureaplasma)
Genes are placed on KEGG's reference pathway by orthology. The organism may not use every step.
Only part of this genome's gene assignments is listed here.

[Genes]
UP3_c0334: tRNA-uridine 2-sulfurtransferase [K00566; EC 2.8.1.13]
UP3_c0317: tRNA uracil 4-sulfurtransferase [K03151; EC 2.8.1.4]

The pathway described above: Sulfur relay system - Ureaplasma parvum serovar 3 SV3F4
KEGG pathway upr04122
Class: Genetic Information Processing > Folding, sorting and degradation
